Nucleotide interconversion in Helicobacter pylori Hp M6
Subsystem of AGORA2 Helicobacter pylori Hp M6, a genome-scale metabolic model of Helicobacter pylori Hp M6, version 2.01. It holds 52 reactions and 28 genes.
Reactions are grouped by the subsystem they have in other AGORA2 strains.

1. 2,3-Cyclic UMP 3-nucleotidohydrolase, EC 3.1.4.16
   2,3-cyclic UMP(1-) + H2O → 3-UMP(2-) + H+  (cytoplasm)
   Genes: AYS15_RS02010 or WP_000733546.1

2. 2,3-Cyclic CMP 3-nucleotidohydrolase, EC 3.1.4.16
   2,3-Cyclic CMP + H2O → 3-cmp + H+  (cytoplasm)
   Genes: WP_000733546.1 or AYS15_RS02010

3. 2,3-Cyclic AMP 3-nucleotidohydrolase, EC 3.1.4.16
   2,3-Cyclic AMP + H2O → 3-AMP(2-) + H+  (cytoplasm)
   Genes: WP_000733546.1 or AYS15_RS02010

4. 2,3-Cyclic GMP 3-nucleotidohydrolase, EC 3.1.4.16
   2,3-Cyclic GMP + H2O → 3-GMP + H+  (cytoplasm)
   Genes: AYS15_RS02010 or WP_000733546.1

5. Adenylate Kinase, EC 2.7.4.3
   AMP + ATP ⇌ 2 ADP  (cytoplasm)
   Genes: 992122.3.906_17.peg

6. adenylate kinase (Inorganic triphosphate), EC 2.7.4.3
   AMP + triphosphate(5-) ⇌ ADP + Diphosphate  (cytoplasm)
   Genes: AYS15_RS04410 or WP_000811265.1

7. Adentylate Kinase (GTP), EC 2.7.4.10, 2.7.4.4
   AMP + GTP ⇌ ADP + GDP  (cytoplasm)
   Genes: 992122.3.906_17.peg

8. Adenosine Kinase, EC 2.7.1.20, 2.7.1.74
   Adenosine + ATP → ADP + AMP + H+  (cytoplasm)
   Genes: AYS15_RS05485 or WP_000601323.1

9. 3, 5-Bisphosphate Nucleotidase, EC 3.1.3.7, 3.1.3.97
   H2O + adenosine 3,5-bismonophosphate(4-) → AMP + phosphate  (cytoplasm)

10. Cytidylate Kinase (CMP), EC 2.7.4.14, 2.7.4.25
   ATP + CMP ⇌ ADP + CDP  (cytoplasm)

11. adenylate kinase (CTP)
   AMP + CTP ⇌ ADP + CDP  (cytoplasm)
   Genes: 992122.3.906_17.peg

12. Nucleoside-Diphosphate Kinase (ATP:CDP), EC 2.7.4.6
   ATP + CDP ⇌ ADP + CTP  (cytoplasm)
   Genes: AYS15_RS02440 or WP_000813746.1

13. dCTP deaminase, EC 3.5.4.13
   CTP + H2O + H+ → Ammonium + UTP  (cytoplasm)
   Genes: WP_000523105.1 or AYS15_RS00150

14. CTP Synthase (NH3), EC 6.3.4.2
   ATP + Ammonium + UTP → ADP + CTP + 2 H+ + phosphate  (cytoplasm)
   Genes: AYS15_RS03160

15. Nucleoside-Diphosphate Kinase (ATP:UDP), EC 2.7.4.6
   ATP + UDP ⇌ ADP + UTP  (cytoplasm)
   Genes: 992122.3.501_16.peg

16. Uridine triphosphate:AMP phosphotransferase, EC 2.7.4.10
   AMP + UTP ⇌ ADP + UDP  (cytoplasm)
   Genes: 992122.3.906_17.peg

17. Ribonucleoside-Diphosphate Reductase (CDP), EC 1.17.4.1
   CDP + Reduced thioredoxin → dCDP + H2O + Oxidized thioredoxin  (cytoplasm)
   Genes: AYS15_RS00100 or AYS15_RS04735

18. adenylate kinase (dCTP)
   AMP + dCTP ⇌ ADP + dCDP  (cytoplasm)
   Genes: 992122.3.906_17.peg

19. Nucleoside-Diphosphate Kinase (ATP:dCDP), EC 2.7.4.6
   ATP + dCDP ⇌ ADP + dCTP  (cytoplasm)
   Genes: AYS15_RS02440 or WP_000813746.1

20. dCTP deaminase, EC 3.5.4.13
   dCTP + H2O + H+ → dUTP + Ammonium  (cytoplasm)
   Genes: AYS15_RS00150 or WP_000523105.1

21. adenylate kinase (dUTP)
   AMP + dUTP ⇌ ADP + dUDP  (cytoplasm)
   Genes: 992122.3.906_17.peg

22. Nucleoside-Diphosphate Kinase (ATP:dUDP), EC 2.7.4.6
   ATP + dUDP ⇌ ADP + dUTP  (cytoplasm)
   Genes: AYS15_RS02440 or WP_000813746.1

23. ATP:dUMP Phosphotransferase, EC 3.2.1.18
   ATP + dUMP ⇌ ADP + dUDP  (cytoplasm)
   Genes: AYS15_RS03055 or WP_001058030.1 or WP_000289033.1

24. Deoxyguanylate Kinase (dGMP:ATP), EC 2.7.4.12, 2.7.4.13, 2.7.4.8
   ATP + dGMP ⇌ ADP + dGDP  (cytoplasm)
   Genes: AYS15_RS03055 or WP_001058030.1 or WP_001058030.1 or AYS15_RS03055

25. adenylate kinase (dGTP)
   AMP + dGTP ⇌ ADP + dGDP  (cytoplasm)
   Genes: 992122.3.906_17.peg

26. Nucleoside-Diphosphate Kinase (ATP:dGDP), EC 2.7.4.6
   ATP + dGDP ⇌ ADP + dGTP  (cytoplasm)
   Genes: AYS15_RS02440 or WP_000813746.1

27. Deoxyuridine Phosphorylase, EC 2.4.2.1, 2.4.2.2, 2.4.2.3, 2.4.2.4
   Deoxyuridine + phosphate ⇌ 2-Deoxy-D-ribose 1-phosphate + uracil  (cytoplasm)
   Genes: AYS15_RS06825 or WP_000725468.1 or WP_000187718.1

28. Nucleoside-Diphosphate Kinase (ATP:GDP), EC 2.7.4.6
   ATP + GDP ⇌ ADP + GTP  (cytoplasm)
   Genes: AYS15_RS02440 or WP_000813746.1

29. Nucleoside-Diphosphate Kinase (ATP:DIDP), EC 2.7.4.6
   ATP + dIDP ⇌ ADP + dITP(4-)  (cytoplasm)
   Genes: WP_000813746.1

30. Nucleoside-Diphosphate Kinase (ATP:IDP), EC 2.7.4.6
   ATP + IDP(3-) ⇌ ADP + ITP(3-)  (cytoplasm)
   Genes: AYS15_RS02440 or WP_000813746.1

31. ATP:nucleoside-phosphate phosphotransferase
   ATP + Nucleoside phosphate ⇌ ADP + Nucleoside diphosphate  (cytoplasm)
   Genes: AYS15_RS03055 or WP_001058030.1

32. guanosine-3,5-bis(diphosphate) 3-diphosphatase, EC 3.1.7.2
   H2O + Guanosine 3,5-bis(diphosphate) → GDP + Diphosphate  (cytoplasm)
   Genes: AYS15_RS05200

33. Purine-Nucleoside Phosphorylase (Adenosine), EC 2.4.2.1
   Adenosine + phosphate ⇌ Adenine + alpha-D-Ribose 1-phosphate  (cytoplasm)
   Genes: AYS15_RS06825 or WP_000187718.1 or WP_000725468.1

34. Purine-Nucleoside Phosphorylase (Xanthosine), EC 2.4.2.-, 2.4.2.1
   phosphate + xanthosine ⇌ alpha-D-Ribose 1-phosphate + Xanthine  (cytoplasm)
   Genes: AYS15_RS06825 or WP_000187718.1 or WP_000725468.1

35. Ribonucleoside-Diphosphate Reductase (ADP), EC 1.17.4.1
   ADP + Reduced thioredoxin → dADP + H2O + Oxidized thioredoxin  (cytoplasm)
   Genes: AYS15_RS00100 or AYS15_RS04735

36. adenylate kinase (dATP)
   AMP + dATP ⇌ ADP + dADP  (cytoplasm)
   Genes: 992122.3.906_17.peg

37. guanylate kinase (GMPdATP), EC 2.7.4.8
   dATP + GMP ⇌ dADP + GDP  (cytoplasm)
   Genes: WP_001058030.1 or AYS15_RS03055

38. Nucleoside-Diphosphate Kinase (ATP:dADP), EC 2.7.4.6
   ATP + dADP ⇌ ADP + dATP  (cytoplasm)
   Genes: AYS15_RS02440 or WP_000813746.1

39. ATP:AMP Phosphotransferase Ec:2.7.4.11
   ATP + dAMP(2-) ⇌ ADP + dADP  (cytoplasm)
   Genes: WP_000811265.1 or AYS15_RS04410

40. Ribonucleoside-Diphosphate Reductase (GDP), EC 1.17.4.1
   GDP + Reduced thioredoxin → dGDP + H2O + Oxidized thioredoxin  (cytoplasm)
   Genes: AYS15_RS00100 or AYS15_RS04735

41. Ribonucleoside-Diphosphate Reductase (UDP), EC 1.17.4.1
   Reduced thioredoxin + UDP → dUDP + H2O + Oxidized thioredoxin  (cytoplasm)
   Genes: AYS15_RS00100 or AYS15_RS04735

42. Sulfate Adenylyltransferase, EC 2.7.7.4
   ATP + H+ + sulfate → 5-adenylyl sulfate(2-) + Diphosphate  (cytoplasm)
   Genes: 992122.3.1118_11.peg

43. Thymidylate Synthase, EC 2.1.1.45
   dUMP + 5,10-Methylenetetrahydrofolate → 7,8-Dihydrofolate + dTMP  (cytoplasm)

44. DTMP Kinase, EC 2.7.4.12, 2.7.4.13, 2.7.4.9
   ATP + dTMP → ADP + dTDP  (cytoplasm)
   Genes: AYS15_RS00770 or WP_000289033.1

45. adenylate kinase (dTTP)
   AMP + dTTP ⇌ ADP + dTDP  (cytoplasm)
   Genes: 992122.3.906_17.peg

46. Nucleoside-Diphosphate Kinase (ATP:dTDP), EC 2.7.4.6
   ATP + dTDP ⇌ ADP + dTTP  (cytoplasm)
   Genes: AYS15_RS02440 or WP_000813746.1

47. UMP Kinase, EC 2.7.4.14, 2.7.4.22, 2.7.4.4
   ATP + UMP ⇌ ADP + UDP  (cytoplasm)
   Genes: AYS15_RS04410 or WP_000811265.1 or WP_001058030.1 or AYS15_RS03055

48. Adenylosuccinate Synthase, EC 6.3.4.4
   L-aspartate + GTP + IMP → N6-(1,2-Dicarboxyethyl)-AMP + GDP + 2 H+ + phosphate  (cytoplasm)
   Genes: 992122.3.562.peg

49. Guanylate Kinase (GMP:ATP), EC 2.7.4.8
   ATP + GMP ⇌ ADP + GDP  (cytoplasm)
   Genes: WP_001058030.1 or AYS15_RS03055 or AYS15_RS03055 or WP_001058030.1

50. GMP Reductase, EC 1.7.1.7
   GMP + 2 H+ + NADPH → IMP + NADP+ + Ammonium  (cytoplasm)
   Genes: 992122.3.1159.peg

51. IMP Dehydrogenase, EC 1.1.1.205
   H2O + IMP + NAD+ → H+ + NADH + Xanthosine 5-phosphate  (cytoplasm)
   Genes: 992122.3.65_19.peg

52. GMP Synthase, EC 6.3.5.2
   ATP + L-glutamine + H2O + Xanthosine 5-phosphate → AMP + L-glutamate + GMP + 2 H+ + Diphosphate  (cytoplasm)
   Genes: 992122.3.1135_17.peg

Genes: AYS15_RS02010, WP_000733546.1, 992122.3.906_17.peg, AYS15_RS04410, WP_000811265.1, AYS15_RS05485, WP_000601323.1, 992122.3.562.peg, AYS15_RS03160, AYS15_RS00150, WP_000523105.1, AYS15_RS03055, WP_001058030.1, AYS15_RS00770, WP_000289033.1, AYS15_RS06825, WP_000725468.1, WP_000187718.1, 992122.3.1159.peg, 992122.3.1135_17.peg, 992122.3.65_19.peg, AYS15_RS02440, WP_000813746.1, 992122.3.501_16.peg, AYS15_RS05200, AYS15_RS00100, AYS15_RS04735, 992122.3.1118_11.peg